Organism: Rattus norvegicus
Category: Metabolic

## Summary
A triglyceride (TG, triacylglycerol, TAG, or triacylglyceride) is an ester derived from glycerol and three fatty acids. Triglycerides are the main constituents of body fat in humans and other animals, as well as vegetable fat. They are also present in the blood to enable the bidirectional transference of adipose fat and blood glucose from the liver, and are a major component of human skin oils (Wikipedia). De novo biosynthesis of triglycerides is also known as the phosphatidic acid pathway, and it is mainly associated with the liver and adipose tissue. All membrane-localized enzymes are coloured dark green in the image. First, dihydroxyacetone phosphate (or glycerone phosphate) from glycolysis is used by the cytosolic enzyme glycerol-3-phosphate dehydrogenase [NAD(+)] to synthesize sn-glycerol 3-phosphate. Second, the mitochondrial outer membrane enzyme glycerol-3-phosphate acyltransferase esterifies an acyl-group to the sn-1 position of sn-glycerol 3-phosphate to form 1-acyl-sn-glycerol 3-phosphate (lysophosphatidic acid or LPA). The next three steps are localized to the endoplasmic reticulum membrane. The enzyme 1-acyl-sn-glycerol-3-phosphate acyltransferase converts LPA into phosphatidic acid (1,2-diacyl-sn-glycerol 3-phosphate) by esterifying an acyl-group to the sn-2 position of the glycerol backbone. Next, magnesium-dependent phosphatidate phosphatase catalyzes the conversion of phosphatidic acid into diacylglycerol. Last, the enzyme diacylglycerol O-acyltransferase synthesizes triacylglycerol from diacylglycerol and a fatty acyl-CoA.

## Reactions and transport
1. NADH + Dihydroxyacetone phosphate + Hydrogen Ion => NAD + Glycerol 3-phosphate; catalysed by Glycerol-3-phosphate dehydrogenase [NAD(+)], cytoplasmic (Gpd1l)
2. Decanoyl-CoA + Glycerol 3-phosphate => Coenzyme A + LPA(10:0/0:0); catalysed by Glycerol-3-phosphate acyltransferase 2, mitochondrial (Gpat2)
3. Transport: LPA(10:0/0:0) [Mitochondrial Outer Membrane] => LPA(10:0/0:0) [Endoplasmic Reticulum Membrane]
4. Tridecanoyl-CoA + LPA(10:0/0:0) => Coenzyme A + PA(10:0/13:0); catalysed by 1-acylglycerol-3-phosphate O-acyltransferase 1
5. Water + PA(10:0/13:0) => DG(10:0/13:0/0:0) + Phosphate; catalysed by Lipin 2
6. DG(10:0/13:0/0:0) + Isopentadecanoyl-CoA => Coenzyme A + TG(10:0/13:0/i-15:0); catalysed by Diacylglycerol O-acyltransferase (Dgat1)

## Linked pathways
Glycolysis via Dihydroxyacetone phosphate

## Proteins
Glycerol-3-phosphate dehydrogenase [NAD(+)] (Gpd1l, D3ZAP9); Glycerol-3-phosphate acyltransferase 2, mitochondrial (Gpat2, D3ZI76); 1-acylglycerol-3-phosphate O-acyltransferase 1; Lipin 2; Diacylglycerol O-acyltransferase 1 (Dgat1, Q9ERM3)

## Metabolites
Coenzyme A; DG(10:0/13:0/0:0); Decanoyl-CoA; Dihydroxyacetone phosphate; Glycerol 3-phosphate; Hydrogen Ion; Isopentadecanoyl-CoA; LPA(10:0/0:0); NAD; NADH; PA(10:0/13:0); Phosphate; TG(10:0/13:0/i-15:0); Tridecanoyl-CoA; Water

Pathway: De Novo Triacylglycerol Biosynthesis TG(10:0/13:0/i-15:0) (SMP0104886, PW105927)